Reactions with no subsystem in an organism or community that the file does not name (part 90 of 106)
Subsystem of modelKMX_Humantransferin (edkerk/pcSecYeastSpecies), a genome-scale metabolic model of an organism or community that the file does not name. It holds 17128 reactions and 738 genes.

15674. r_KLMA_80165_peptide_translation
   781 ATP + 1562 H2O + 781 GTP + 23 Val-tRNA(Val) + 31 Ile-tRNA(Ile) + 46 Leu-tRNA(Leu) + Trp-tRNA(Trp) + 6 Met-tRNA(Met) + 6 Cys-tRNA(Cys) + 4 His-tRNA(His) + 16 Tyr-tRNA(Tyr) + 22 Ala-tRNA(Ala) + 23 Asn-tRNA(Asn) + 12 Gln-tRNA(Gln) + 21 Gly-tRNA(Gly) + 27 Lys-tRNA(Lys) + 11 Phe-tRNA(Phe) + 19 Pro-tRNA(Pro) + 23 Ser-tRNA(Ser) + 25 Thr-tRNA(Thr) + 25 Asp-tRNA(Asp) + 19 s_0428 + 30 s_0748 => 1562 H+ + 781 ADP + 1562 phosphate + 781 GDP + 23 tRNA(Val), cytoplasmic + 31 tRNA(Ile), cytoplasmic + 46 tRNA(Leu), cytoplasmic + tRNA(Trp), cytoplasmic + 6 tRNA(Met), cytoplasmic + 6 tRNA(Cys), cytoplasmic + 4 tRNA(His), cytoplasmic + 16 tRNA(Tyr), cytoplasmic + 22 tRNA(Ala), cytoplasmic + 23 tRNA(Asn), cytoplasmic + 12 tRNA(Gln), cytoplasmic + 21 tRNA(Gly), cytoplasmic + 27 tRNA(Lys), cytoplasmic + 11 tRNA(Phe), cytoplasmic + 19 tRNA(Pro), cytoplasmic + 23 tRNA(Ser), cytoplasmic + 25 tRNA(Thr), cytoplasmic + 25 tRNA(Asp), cytoplasmic + KLMA 80165 peptide + 19 s_1583 + 30 s_1591  (cytoplasm)

15675. r_KLMA_80174_peptide_translation
   1099 ATP + 2198 H2O + 1099 GTP + 39 Val-tRNA(Val) + 44 Ile-tRNA(Ile) + 55 Leu-tRNA(Leu) + 8 Trp-tRNA(Trp) + 20 Met-tRNA(Met) + 12 Cys-tRNA(Cys) + His-tRNA(His) + 24 Tyr-tRNA(Tyr) + 44 Ala-tRNA(Ala) + 17 Asn-tRNA(Asn) + 15 Gln-tRNA(Gln) + 45 Gly-tRNA(Gly) + 30 Lys-tRNA(Lys) + 34 Phe-tRNA(Phe) + 19 Pro-tRNA(Pro) + 48 Ser-tRNA(Ser) + 31 Thr-tRNA(Thr) + 22 Asp-tRNA(Asp) + 21 s_0428 + 20 s_0748 => 2198 H+ + 1099 ADP + 2198 phosphate + 1099 GDP + 39 tRNA(Val), cytoplasmic + 44 tRNA(Ile), cytoplasmic + 55 tRNA(Leu), cytoplasmic + 8 tRNA(Trp), cytoplasmic + 20 tRNA(Met), cytoplasmic + 12 tRNA(Cys), cytoplasmic + tRNA(His), cytoplasmic + 24 tRNA(Tyr), cytoplasmic + 44 tRNA(Ala), cytoplasmic + 17 tRNA(Asn), cytoplasmic + 15 tRNA(Gln), cytoplasmic + 45 tRNA(Gly), cytoplasmic + 30 tRNA(Lys), cytoplasmic + 34 tRNA(Phe), cytoplasmic + 19 tRNA(Pro), cytoplasmic + 48 tRNA(Ser), cytoplasmic + 31 tRNA(Thr), cytoplasmic + 22 tRNA(Asp), cytoplasmic + KLMA 80174 peptide + 21 s_1583 + 20 s_1591  (cytoplasm)

15676. r_KLMA_80178_peptide_translation
   1113 ATP + 2226 H2O + 1113 GTP + 19 Val-tRNA(Val) + 34 Ile-tRNA(Ile) + 49 Leu-tRNA(Leu) + 12 Trp-tRNA(Trp) + 15 Met-tRNA(Met) + 3 Cys-tRNA(Cys) + 13 His-tRNA(His) + 28 Tyr-tRNA(Tyr) + 32 Ala-tRNA(Ala) + 22 Asn-tRNA(Asn) + 15 Gln-tRNA(Gln) + 48 Gly-tRNA(Gly) + 41 Lys-tRNA(Lys) + 29 Phe-tRNA(Phe) + 35 Pro-tRNA(Pro) + 25 Ser-tRNA(Ser) + 36 Thr-tRNA(Thr) + 39 Asp-tRNA(Asp) + 19 s_0428 + 42 s_0748 => 2226 H+ + 1113 ADP + 2226 phosphate + 1113 GDP + 19 tRNA(Val), cytoplasmic + 34 tRNA(Ile), cytoplasmic + 49 tRNA(Leu), cytoplasmic + 12 tRNA(Trp), cytoplasmic + 15 tRNA(Met), cytoplasmic + 3 tRNA(Cys), cytoplasmic + 13 tRNA(His), cytoplasmic + 28 tRNA(Tyr), cytoplasmic + 32 tRNA(Ala), cytoplasmic + 22 tRNA(Asn), cytoplasmic + 15 tRNA(Gln), cytoplasmic + 48 tRNA(Gly), cytoplasmic + 41 tRNA(Lys), cytoplasmic + 29 tRNA(Phe), cytoplasmic + 35 tRNA(Pro), cytoplasmic + 25 tRNA(Ser), cytoplasmic + 36 tRNA(Thr), cytoplasmic + 39 tRNA(Asp), cytoplasmic + KLMA 80178 peptide + 19 s_1583 + 42 s_1591  (cytoplasm)

15677. r_KLMA_80179_peptide_translation
   1029 ATP + 2058 H2O + 1029 GTP + 38 Val-tRNA(Val) + 42 Ile-tRNA(Ile) + 54 Leu-tRNA(Leu) + 6 Trp-tRNA(Trp) + 14 Met-tRNA(Met) + 15 Cys-tRNA(Cys) + 4 His-tRNA(His) + 22 Tyr-tRNA(Tyr) + 25 Ala-tRNA(Ala) + 18 Asn-tRNA(Asn) + 7 Gln-tRNA(Gln) + 44 Gly-tRNA(Gly) + 28 Lys-tRNA(Lys) + 39 Phe-tRNA(Phe) + 16 Pro-tRNA(Pro) + 55 Ser-tRNA(Ser) + 33 Thr-tRNA(Thr) + 19 Asp-tRNA(Asp) + 14 s_0428 + 21 s_0748 => 2058 H+ + 1029 ADP + 2058 phosphate + 1029 GDP + 38 tRNA(Val), cytoplasmic + 42 tRNA(Ile), cytoplasmic + 54 tRNA(Leu), cytoplasmic + 6 tRNA(Trp), cytoplasmic + 14 tRNA(Met), cytoplasmic + 15 tRNA(Cys), cytoplasmic + 4 tRNA(His), cytoplasmic + 22 tRNA(Tyr), cytoplasmic + 25 tRNA(Ala), cytoplasmic + 18 tRNA(Asn), cytoplasmic + 7 tRNA(Gln), cytoplasmic + 44 tRNA(Gly), cytoplasmic + 28 tRNA(Lys), cytoplasmic + 39 tRNA(Phe), cytoplasmic + 16 tRNA(Pro), cytoplasmic + 55 tRNA(Ser), cytoplasmic + 33 tRNA(Thr), cytoplasmic + 19 tRNA(Asp), cytoplasmic + KLMA 80179 peptide + 14 s_1583 + 21 s_1591  (cytoplasm)

15678. r_KLMA_80180_peptide_translation
   1113 ATP + 2226 H2O + 1113 GTP + 19 Val-tRNA(Val) + 34 Ile-tRNA(Ile) + 49 Leu-tRNA(Leu) + 12 Trp-tRNA(Trp) + 15 Met-tRNA(Met) + 3 Cys-tRNA(Cys) + 13 His-tRNA(His) + 28 Tyr-tRNA(Tyr) + 32 Ala-tRNA(Ala) + 22 Asn-tRNA(Asn) + 15 Gln-tRNA(Gln) + 48 Gly-tRNA(Gly) + 41 Lys-tRNA(Lys) + 29 Phe-tRNA(Phe) + 35 Pro-tRNA(Pro) + 25 Ser-tRNA(Ser) + 36 Thr-tRNA(Thr) + 39 Asp-tRNA(Asp) + 19 s_0428 + 42 s_0748 => 2226 H+ + 1113 ADP + 2226 phosphate + 1113 GDP + 19 tRNA(Val), cytoplasmic + 34 tRNA(Ile), cytoplasmic + 49 tRNA(Leu), cytoplasmic + 12 tRNA(Trp), cytoplasmic + 15 tRNA(Met), cytoplasmic + 3 tRNA(Cys), cytoplasmic + 13 tRNA(His), cytoplasmic + 28 tRNA(Tyr), cytoplasmic + 32 tRNA(Ala), cytoplasmic + 22 tRNA(Asn), cytoplasmic + 15 tRNA(Gln), cytoplasmic + 48 tRNA(Gly), cytoplasmic + 41 tRNA(Lys), cytoplasmic + 29 tRNA(Phe), cytoplasmic + 35 tRNA(Pro), cytoplasmic + 25 tRNA(Ser), cytoplasmic + 36 tRNA(Thr), cytoplasmic + 39 tRNA(Asp), cytoplasmic + KLMA 80180 peptide + 19 s_1583 + 42 s_1591  (cytoplasm)

15679. r_KLMA_80185_peptide_translation
   627 ATP + 1254 H2O + 627 GTP + 18 Val-tRNA(Val) + 12 Ile-tRNA(Ile) + 22 Leu-tRNA(Leu) + 10 Trp-tRNA(Trp) + 6 Met-tRNA(Met) + 4 Cys-tRNA(Cys) + 2 His-tRNA(His) + 12 Tyr-tRNA(Tyr) + 34 Ala-tRNA(Ala) + 17 Asn-tRNA(Asn) + 11 Gln-tRNA(Gln) + 23 Gly-tRNA(Gly) + 17 Lys-tRNA(Lys) + 16 Phe-tRNA(Phe) + 7 Pro-tRNA(Pro) + 32 Ser-tRNA(Ser) + 22 Thr-tRNA(Thr) + 28 Asp-tRNA(Asp) + 5 s_0428 + 15 s_0748 => 1254 H+ + 627 ADP + 1254 phosphate + 627 GDP + 18 tRNA(Val), cytoplasmic + 12 tRNA(Ile), cytoplasmic + 22 tRNA(Leu), cytoplasmic + 10 tRNA(Trp), cytoplasmic + 6 tRNA(Met), cytoplasmic + 4 tRNA(Cys), cytoplasmic + 2 tRNA(His), cytoplasmic + 12 tRNA(Tyr), cytoplasmic + 34 tRNA(Ala), cytoplasmic + 17 tRNA(Asn), cytoplasmic + 11 tRNA(Gln), cytoplasmic + 23 tRNA(Gly), cytoplasmic + 17 tRNA(Lys), cytoplasmic + 16 tRNA(Phe), cytoplasmic + 7 tRNA(Pro), cytoplasmic + 32 tRNA(Ser), cytoplasmic + 22 tRNA(Thr), cytoplasmic + 28 tRNA(Asp), cytoplasmic + KLMA 80185 peptide + 5 s_1583 + 15 s_1591  (cytoplasm)

15680. r_KLMA_80197_peptide_translation
   3553 ATP + 7106 H2O + 3553 GTP + 85 Val-tRNA(Val) + 158 Ile-tRNA(Ile) + 189 Leu-tRNA(Leu) + 35 Trp-tRNA(Trp) + 36 Met-tRNA(Met) + 31 Cys-tRNA(Cys) + 35 His-tRNA(His) + 77 Tyr-tRNA(Tyr) + 82 Ala-tRNA(Ala) + 79 Asn-tRNA(Asn) + 69 Gln-tRNA(Gln) + 86 Gly-tRNA(Gly) + 92 Lys-tRNA(Lys) + 138 Phe-tRNA(Phe) + 75 Pro-tRNA(Pro) + 151 Ser-tRNA(Ser) + 103 Thr-tRNA(Thr) + 74 Asp-tRNA(Asp) + 89 s_0428 + 92 s_0748 => 7106 H+ + 3553 ADP + 7106 phosphate + 3553 GDP + 85 tRNA(Val), cytoplasmic + 158 tRNA(Ile), cytoplasmic + 189 tRNA(Leu), cytoplasmic + 35 tRNA(Trp), cytoplasmic + 36 tRNA(Met), cytoplasmic + 31 tRNA(Cys), cytoplasmic + 35 tRNA(His), cytoplasmic + 77 tRNA(Tyr), cytoplasmic + 82 tRNA(Ala), cytoplasmic + 79 tRNA(Asn), cytoplasmic + 69 tRNA(Gln), cytoplasmic + 86 tRNA(Gly), cytoplasmic + 92 tRNA(Lys), cytoplasmic + 138 tRNA(Phe), cytoplasmic + 75 tRNA(Pro), cytoplasmic + 151 tRNA(Ser), cytoplasmic + 103 tRNA(Thr), cytoplasmic + 74 tRNA(Asp), cytoplasmic + KLMA 80197 peptide + 89 s_1583 + 92 s_1591  (cytoplasm)

15681. r_KLMA_80200_peptide_translation
   1113 ATP + 2226 H2O + 1113 GTP + 19 Val-tRNA(Val) + 34 Ile-tRNA(Ile) + 49 Leu-tRNA(Leu) + 12 Trp-tRNA(Trp) + 15 Met-tRNA(Met) + 3 Cys-tRNA(Cys) + 13 His-tRNA(His) + 28 Tyr-tRNA(Tyr) + 32 Ala-tRNA(Ala) + 22 Asn-tRNA(Asn) + 15 Gln-tRNA(Gln) + 48 Gly-tRNA(Gly) + 41 Lys-tRNA(Lys) + 29 Phe-tRNA(Phe) + 35 Pro-tRNA(Pro) + 25 Ser-tRNA(Ser) + 36 Thr-tRNA(Thr) + 39 Asp-tRNA(Asp) + 19 s_0428 + 42 s_0748 => 2226 H+ + 1113 ADP + 2226 phosphate + 1113 GDP + 19 tRNA(Val), cytoplasmic + 34 tRNA(Ile), cytoplasmic + 49 tRNA(Leu), cytoplasmic + 12 tRNA(Trp), cytoplasmic + 15 tRNA(Met), cytoplasmic + 3 tRNA(Cys), cytoplasmic + 13 tRNA(His), cytoplasmic + 28 tRNA(Tyr), cytoplasmic + 32 tRNA(Ala), cytoplasmic + 22 tRNA(Asn), cytoplasmic + 15 tRNA(Gln), cytoplasmic + 48 tRNA(Gly), cytoplasmic + 41 tRNA(Lys), cytoplasmic + 29 tRNA(Phe), cytoplasmic + 35 tRNA(Pro), cytoplasmic + 25 tRNA(Ser), cytoplasmic + 36 tRNA(Thr), cytoplasmic + 39 tRNA(Asp), cytoplasmic + KLMA 80200 peptide + 19 s_1583 + 42 s_1591  (cytoplasm)

15682. r_KLMA_80204_peptide_translation
   693 ATP + 1386 H2O + 693 GTP + 32 Val-tRNA(Val) + 24 Ile-tRNA(Ile) + 36 Leu-tRNA(Leu) + 5 Trp-tRNA(Trp) + 7 Met-tRNA(Met) + 6 Cys-tRNA(Cys) + 3 His-tRNA(His) + 11 Tyr-tRNA(Tyr) + 22 Ala-tRNA(Ala) + 18 Asn-tRNA(Asn) + 10 Gln-tRNA(Gln) + 24 Gly-tRNA(Gly) + 26 Lys-tRNA(Lys) + 31 Phe-tRNA(Phe) + 10 Pro-tRNA(Pro) + 33 Ser-tRNA(Ser) + 18 Thr-tRNA(Thr) + 9 Asp-tRNA(Asp) + 7 s_0428 + 14 s_0748 => 1386 H+ + 693 ADP + 1386 phosphate + 693 GDP + 32 tRNA(Val), cytoplasmic + 24 tRNA(Ile), cytoplasmic + 36 tRNA(Leu), cytoplasmic + 5 tRNA(Trp), cytoplasmic + 7 tRNA(Met), cytoplasmic + 6 tRNA(Cys), cytoplasmic + 3 tRNA(His), cytoplasmic + 11 tRNA(Tyr), cytoplasmic + 22 tRNA(Ala), cytoplasmic + 18 tRNA(Asn), cytoplasmic + 10 tRNA(Gln), cytoplasmic + 24 tRNA(Gly), cytoplasmic + 26 tRNA(Lys), cytoplasmic + 31 tRNA(Phe), cytoplasmic + 10 tRNA(Pro), cytoplasmic + 33 tRNA(Ser), cytoplasmic + 18 tRNA(Thr), cytoplasmic + 9 tRNA(Asp), cytoplasmic + KLMA 80204 peptide + 7 s_1583 + 14 s_1591  (cytoplasm)

15683. r_KLMA_80208_peptide_translation
   1113 ATP + 2226 H2O + 1113 GTP + 19 Val-tRNA(Val) + 34 Ile-tRNA(Ile) + 49 Leu-tRNA(Leu) + 12 Trp-tRNA(Trp) + 15 Met-tRNA(Met) + 3 Cys-tRNA(Cys) + 13 His-tRNA(His) + 28 Tyr-tRNA(Tyr) + 32 Ala-tRNA(Ala) + 22 Asn-tRNA(Asn) + 15 Gln-tRNA(Gln) + 48 Gly-tRNA(Gly) + 41 Lys-tRNA(Lys) + 29 Phe-tRNA(Phe) + 35 Pro-tRNA(Pro) + 25 Ser-tRNA(Ser) + 36 Thr-tRNA(Thr) + 39 Asp-tRNA(Asp) + 19 s_0428 + 42 s_0748 => 2226 H+ + 1113 ADP + 2226 phosphate + 1113 GDP + 19 tRNA(Val), cytoplasmic + 34 tRNA(Ile), cytoplasmic + 49 tRNA(Leu), cytoplasmic + 12 tRNA(Trp), cytoplasmic + 15 tRNA(Met), cytoplasmic + 3 tRNA(Cys), cytoplasmic + 13 tRNA(His), cytoplasmic + 28 tRNA(Tyr), cytoplasmic + 32 tRNA(Ala), cytoplasmic + 22 tRNA(Asn), cytoplasmic + 15 tRNA(Gln), cytoplasmic + 48 tRNA(Gly), cytoplasmic + 41 tRNA(Lys), cytoplasmic + 29 tRNA(Phe), cytoplasmic + 35 tRNA(Pro), cytoplasmic + 25 tRNA(Ser), cytoplasmic + 36 tRNA(Thr), cytoplasmic + 39 tRNA(Asp), cytoplasmic + KLMA 80208 peptide + 19 s_1583 + 42 s_1591  (cytoplasm)

15684. r_KLMA_80221_peptide_translation
   547 ATP + 1094 H2O + 547 GTP + 29 Val-tRNA(Val) + 16 Ile-tRNA(Ile) + 25 Leu-tRNA(Leu) + Trp-tRNA(Trp) + 4 Met-tRNA(Met) + 5 Cys-tRNA(Cys) + 7 His-tRNA(His) + 7 Tyr-tRNA(Tyr) + 20 Ala-tRNA(Ala) + 9 Asn-tRNA(Asn) + 11 Gln-tRNA(Gln) + 20 Gly-tRNA(Gly) + 19 Lys-tRNA(Lys) + 12 Phe-tRNA(Phe) + 13 Pro-tRNA(Pro) + 21 Ser-tRNA(Ser) + 9 Thr-tRNA(Thr) + 18 Asp-tRNA(Asp) + 13 s_0428 + 14 s_0748 => 1094 H+ + 547 ADP + 1094 phosphate + 547 GDP + 29 tRNA(Val), cytoplasmic + 16 tRNA(Ile), cytoplasmic + 25 tRNA(Leu), cytoplasmic + tRNA(Trp), cytoplasmic + 4 tRNA(Met), cytoplasmic + 5 tRNA(Cys), cytoplasmic + 7 tRNA(His), cytoplasmic + 7 tRNA(Tyr), cytoplasmic + 20 tRNA(Ala), cytoplasmic + 9 tRNA(Asn), cytoplasmic + 11 tRNA(Gln), cytoplasmic + 20 tRNA(Gly), cytoplasmic + 19 tRNA(Lys), cytoplasmic + 12 tRNA(Phe), cytoplasmic + 13 tRNA(Pro), cytoplasmic + 21 tRNA(Ser), cytoplasmic + 9 tRNA(Thr), cytoplasmic + 18 tRNA(Asp), cytoplasmic + KLMA 80221 peptide + 13 s_1583 + 14 s_1591  (cytoplasm)

15685. r_KLMA_80225_peptide_translation
   1113 ATP + 2226 H2O + 1113 GTP + 19 Val-tRNA(Val) + 34 Ile-tRNA(Ile) + 49 Leu-tRNA(Leu) + 12 Trp-tRNA(Trp) + 15 Met-tRNA(Met) + 3 Cys-tRNA(Cys) + 13 His-tRNA(His) + 28 Tyr-tRNA(Tyr) + 32 Ala-tRNA(Ala) + 22 Asn-tRNA(Asn) + 15 Gln-tRNA(Gln) + 48 Gly-tRNA(Gly) + 41 Lys-tRNA(Lys) + 29 Phe-tRNA(Phe) + 35 Pro-tRNA(Pro) + 25 Ser-tRNA(Ser) + 36 Thr-tRNA(Thr) + 39 Asp-tRNA(Asp) + 19 s_0428 + 42 s_0748 => 2226 H+ + 1113 ADP + 2226 phosphate + 1113 GDP + 19 tRNA(Val), cytoplasmic + 34 tRNA(Ile), cytoplasmic + 49 tRNA(Leu), cytoplasmic + 12 tRNA(Trp), cytoplasmic + 15 tRNA(Met), cytoplasmic + 3 tRNA(Cys), cytoplasmic + 13 tRNA(His), cytoplasmic + 28 tRNA(Tyr), cytoplasmic + 32 tRNA(Ala), cytoplasmic + 22 tRNA(Asn), cytoplasmic + 15 tRNA(Gln), cytoplasmic + 48 tRNA(Gly), cytoplasmic + 41 tRNA(Lys), cytoplasmic + 29 tRNA(Phe), cytoplasmic + 35 tRNA(Pro), cytoplasmic + 25 tRNA(Ser), cytoplasmic + 36 tRNA(Thr), cytoplasmic + 39 tRNA(Asp), cytoplasmic + KLMA 80225 peptide + 19 s_1583 + 42 s_1591  (cytoplasm)

15686. r_KLMA_80229_peptide_translation
   251 ATP + 502 H2O + 251 GTP + 13 Val-tRNA(Val) + 8 Ile-tRNA(Ile) + 20 Leu-tRNA(Leu) + 2 Met-tRNA(Met) + Cys-tRNA(Cys) + 2 His-tRNA(His) + 2 Tyr-tRNA(Tyr) + 8 Ala-tRNA(Ala) + 8 Asn-tRNA(Asn) + 7 Gln-tRNA(Gln) + 6 Gly-tRNA(Gly) + 7 Lys-tRNA(Lys) + 15 Phe-tRNA(Phe) + 3 Pro-tRNA(Pro) + 12 Ser-tRNA(Ser) + 4 Thr-tRNA(Thr) + 2 Asp-tRNA(Asp) + 3 s_0428 + 2 s_0748 => 502 H+ + 251 ADP + 502 phosphate + 251 GDP + 13 tRNA(Val), cytoplasmic + 8 tRNA(Ile), cytoplasmic + 20 tRNA(Leu), cytoplasmic + 2 tRNA(Met), cytoplasmic + tRNA(Cys), cytoplasmic + 2 tRNA(His), cytoplasmic + 2 tRNA(Tyr), cytoplasmic + 8 tRNA(Ala), cytoplasmic + 8 tRNA(Asn), cytoplasmic + 7 tRNA(Gln), cytoplasmic + 6 tRNA(Gly), cytoplasmic + 7 tRNA(Lys), cytoplasmic + 15 tRNA(Phe), cytoplasmic + 3 tRNA(Pro), cytoplasmic + 12 tRNA(Ser), cytoplasmic + 4 tRNA(Thr), cytoplasmic + 2 tRNA(Asp), cytoplasmic + KLMA 80229 peptide + 3 s_1583 + 2 s_1591  (cytoplasm)

15687. r_KLMA_80233_peptide_translation
   1451 ATP + 2902 H2O + 1451 GTP + 45 Val-tRNA(Val) + 57 Ile-tRNA(Ile) + 77 Leu-tRNA(Leu) + 5 Trp-tRNA(Trp) + 21 Met-tRNA(Met) + 5 Cys-tRNA(Cys) + 10 His-tRNA(His) + 27 Tyr-tRNA(Tyr) + 40 Ala-tRNA(Ala) + 41 Asn-tRNA(Asn) + 17 Gln-tRNA(Gln) + 48 Gly-tRNA(Gly) + 45 Lys-tRNA(Lys) + 57 Phe-tRNA(Phe) + 36 Pro-tRNA(Pro) + 75 Ser-tRNA(Ser) + 37 Thr-tRNA(Thr) + 31 Asp-tRNA(Asp) + 25 s_0428 + 26 s_0748 => 2902 H+ + 1451 ADP + 2902 phosphate + 1451 GDP + 45 tRNA(Val), cytoplasmic + 57 tRNA(Ile), cytoplasmic + 77 tRNA(Leu), cytoplasmic + 5 tRNA(Trp), cytoplasmic + 21 tRNA(Met), cytoplasmic + 5 tRNA(Cys), cytoplasmic + 10 tRNA(His), cytoplasmic + 27 tRNA(Tyr), cytoplasmic + 40 tRNA(Ala), cytoplasmic + 41 tRNA(Asn), cytoplasmic + 17 tRNA(Gln), cytoplasmic + 48 tRNA(Gly), cytoplasmic + 45 tRNA(Lys), cytoplasmic + 57 tRNA(Phe), cytoplasmic + 36 tRNA(Pro), cytoplasmic + 75 tRNA(Ser), cytoplasmic + 37 tRNA(Thr), cytoplasmic + 31 tRNA(Asp), cytoplasmic + KLMA 80233 peptide + 25 s_1583 + 26 s_1591  (cytoplasm)

15688. r_KLMA_80235_peptide_translation
   525 ATP + 1050 H2O + 525 GTP + 15 Val-tRNA(Val) + 24 Ile-tRNA(Ile) + 23 Leu-tRNA(Leu) + 5 Met-tRNA(Met) + Cys-tRNA(Cys) + 9 His-tRNA(His) + 5 Tyr-tRNA(Tyr) + 14 Ala-tRNA(Ala) + 18 Asn-tRNA(Asn) + 25 Gln-tRNA(Gln) + 7 Gly-tRNA(Gly) + 16 Lys-tRNA(Lys) + 5 Phe-tRNA(Phe) + 5 Pro-tRNA(Pro) + 19 Ser-tRNA(Ser) + 17 Thr-tRNA(Thr) + 14 Asp-tRNA(Asp) + 13 s_0428 + 27 s_0748 => 1050 H+ + 525 ADP + 1050 phosphate + 525 GDP + 15 tRNA(Val), cytoplasmic + 24 tRNA(Ile), cytoplasmic + 23 tRNA(Leu), cytoplasmic + 5 tRNA(Met), cytoplasmic + tRNA(Cys), cytoplasmic + 9 tRNA(His), cytoplasmic + 5 tRNA(Tyr), cytoplasmic + 14 tRNA(Ala), cytoplasmic + 18 tRNA(Asn), cytoplasmic + 25 tRNA(Gln), cytoplasmic + 7 tRNA(Gly), cytoplasmic + 16 tRNA(Lys), cytoplasmic + 5 tRNA(Phe), cytoplasmic + 5 tRNA(Pro), cytoplasmic + 19 tRNA(Ser), cytoplasmic + 17 tRNA(Thr), cytoplasmic + 14 tRNA(Asp), cytoplasmic + KLMA 80235 peptide + 13 s_1583 + 27 s_1591  (cytoplasm)

15689. r_KLMA_80238_peptide_translation
   577 ATP + 1154 H2O + 577 GTP + 17 Val-tRNA(Val) + 10 Ile-tRNA(Ile) + 18 Leu-tRNA(Leu) + 7 Trp-tRNA(Trp) + 7 Met-tRNA(Met) + 5 Cys-tRNA(Cys) + 7 His-tRNA(His) + 9 Tyr-tRNA(Tyr) + 15 Ala-tRNA(Ala) + 15 Asn-tRNA(Asn) + 11 Gln-tRNA(Gln) + 20 Gly-tRNA(Gly) + 21 Lys-tRNA(Lys) + 14 Phe-tRNA(Phe) + 24 Pro-tRNA(Pro) + 21 Ser-tRNA(Ser) + 14 Thr-tRNA(Thr) + 25 Asp-tRNA(Asp) + 11 s_0428 + 17 s_0748 => 1154 H+ + 577 ADP + 1154 phosphate + 577 GDP + 17 tRNA(Val), cytoplasmic + 10 tRNA(Ile), cytoplasmic + 18 tRNA(Leu), cytoplasmic + 7 tRNA(Trp), cytoplasmic + 7 tRNA(Met), cytoplasmic + 5 tRNA(Cys), cytoplasmic + 7 tRNA(His), cytoplasmic + 9 tRNA(Tyr), cytoplasmic + 15 tRNA(Ala), cytoplasmic + 15 tRNA(Asn), cytoplasmic + 11 tRNA(Gln), cytoplasmic + 20 tRNA(Gly), cytoplasmic + 21 tRNA(Lys), cytoplasmic + 14 tRNA(Phe), cytoplasmic + 24 tRNA(Pro), cytoplasmic + 21 tRNA(Ser), cytoplasmic + 14 tRNA(Thr), cytoplasmic + 25 tRNA(Asp), cytoplasmic + KLMA 80238 peptide + 11 s_1583 + 17 s_1591  (cytoplasm)

15690. r_KLMA_80273_peptide_translation
   1147 ATP + 2294 H2O + 1147 GTP + 40 Val-tRNA(Val) + 49 Ile-tRNA(Ile) + 53 Leu-tRNA(Leu) + 7 Trp-tRNA(Trp) + 19 Met-tRNA(Met) + 9 Cys-tRNA(Cys) + 9 His-tRNA(His) + 17 Tyr-tRNA(Tyr) + 45 Ala-tRNA(Ala) + 21 Asn-tRNA(Asn) + 19 Gln-tRNA(Gln) + 47 Gly-tRNA(Gly) + 27 Lys-tRNA(Lys) + 38 Phe-tRNA(Phe) + 20 Pro-tRNA(Pro) + 49 Ser-tRNA(Ser) + 40 Thr-tRNA(Thr) + 23 Asp-tRNA(Asp) + 18 s_0428 + 23 s_0748 => 2294 H+ + 1147 ADP + 2294 phosphate + 1147 GDP + 40 tRNA(Val), cytoplasmic + 49 tRNA(Ile), cytoplasmic + 53 tRNA(Leu), cytoplasmic + 7 tRNA(Trp), cytoplasmic + 19 tRNA(Met), cytoplasmic + 9 tRNA(Cys), cytoplasmic + 9 tRNA(His), cytoplasmic + 17 tRNA(Tyr), cytoplasmic + 45 tRNA(Ala), cytoplasmic + 21 tRNA(Asn), cytoplasmic + 19 tRNA(Gln), cytoplasmic + 47 tRNA(Gly), cytoplasmic + 27 tRNA(Lys), cytoplasmic + 38 tRNA(Phe), cytoplasmic + 20 tRNA(Pro), cytoplasmic + 49 tRNA(Ser), cytoplasmic + 40 tRNA(Thr), cytoplasmic + 23 tRNA(Asp), cytoplasmic + KLMA 80273 peptide + 18 s_1583 + 23 s_1591  (cytoplasm)

15691. r_KLMA_80276_peptide_translation
   875 ATP + 1750 H2O + 875 GTP + 19 Val-tRNA(Val) + 31 Ile-tRNA(Ile) + 69 Leu-tRNA(Leu) + 11 Trp-tRNA(Trp) + 11 Met-tRNA(Met) + 10 Cys-tRNA(Cys) + 9 His-tRNA(His) + 29 Tyr-tRNA(Tyr) + 18 Ala-tRNA(Ala) + 19 Asn-tRNA(Asn) + 11 Gln-tRNA(Gln) + 31 Gly-tRNA(Gly) + 20 Lys-tRNA(Lys) + 24 Phe-tRNA(Phe) + 20 Pro-tRNA(Pro) + 30 Ser-tRNA(Ser) + 25 Thr-tRNA(Thr) + 16 Asp-tRNA(Asp) + 15 s_0428 + 19 s_0748 => 1750 H+ + 875 ADP + 1750 phosphate + 875 GDP + 19 tRNA(Val), cytoplasmic + 31 tRNA(Ile), cytoplasmic + 69 tRNA(Leu), cytoplasmic + 11 tRNA(Trp), cytoplasmic + 11 tRNA(Met), cytoplasmic + 10 tRNA(Cys), cytoplasmic + 9 tRNA(His), cytoplasmic + 29 tRNA(Tyr), cytoplasmic + 18 tRNA(Ala), cytoplasmic + 19 tRNA(Asn), cytoplasmic + 11 tRNA(Gln), cytoplasmic + 31 tRNA(Gly), cytoplasmic + 20 tRNA(Lys), cytoplasmic + 24 tRNA(Phe), cytoplasmic + 20 tRNA(Pro), cytoplasmic + 30 tRNA(Ser), cytoplasmic + 25 tRNA(Thr), cytoplasmic + 16 tRNA(Asp), cytoplasmic + KLMA 80276 peptide + 15 s_1583 + 19 s_1591  (cytoplasm)

15692. r_KLMA_80292_peptide_translation
   1033 ATP + 2066 H2O + 1033 GTP + 45 Val-tRNA(Val) + 34 Ile-tRNA(Ile) + 53 Leu-tRNA(Leu) + 14 Trp-tRNA(Trp) + 12 Met-tRNA(Met) + 7 Cys-tRNA(Cys) + 11 His-tRNA(His) + 23 Tyr-tRNA(Tyr) + 30 Ala-tRNA(Ala) + 12 Asn-tRNA(Asn) + 20 Gln-tRNA(Gln) + 29 Gly-tRNA(Gly) + 45 Lys-tRNA(Lys) + 25 Phe-tRNA(Phe) + 24 Pro-tRNA(Pro) + 36 Ser-tRNA(Ser) + 22 Thr-tRNA(Thr) + 26 Asp-tRNA(Asp) + 22 s_0428 + 26 s_0748 => 2066 H+ + 1033 ADP + 2066 phosphate + 1033 GDP + 45 tRNA(Val), cytoplasmic + 34 tRNA(Ile), cytoplasmic + 53 tRNA(Leu), cytoplasmic + 14 tRNA(Trp), cytoplasmic + 12 tRNA(Met), cytoplasmic + 7 tRNA(Cys), cytoplasmic + 11 tRNA(His), cytoplasmic + 23 tRNA(Tyr), cytoplasmic + 30 tRNA(Ala), cytoplasmic + 12 tRNA(Asn), cytoplasmic + 20 tRNA(Gln), cytoplasmic + 29 tRNA(Gly), cytoplasmic + 45 tRNA(Lys), cytoplasmic + 25 tRNA(Phe), cytoplasmic + 24 tRNA(Pro), cytoplasmic + 36 tRNA(Ser), cytoplasmic + 22 tRNA(Thr), cytoplasmic + 26 tRNA(Asp), cytoplasmic + KLMA 80292 peptide + 22 s_1583 + 26 s_1591  (cytoplasm)

15693. r_KLMA_80294_peptide_translation
   589 ATP + 1178 H2O + 589 GTP + 26 Val-tRNA(Val) + 19 Ile-tRNA(Ile) + 23 Leu-tRNA(Leu) + 5 Trp-tRNA(Trp) + 8 Met-tRNA(Met) + 3 Cys-tRNA(Cys) + 10 His-tRNA(His) + 12 Tyr-tRNA(Tyr) + 15 Ala-tRNA(Ala) + 7 Asn-tRNA(Asn) + 10 Gln-tRNA(Gln) + 15 Gly-tRNA(Gly) + 21 Lys-tRNA(Lys) + 12 Phe-tRNA(Phe) + 15 Pro-tRNA(Pro) + 23 Ser-tRNA(Ser) + 17 Thr-tRNA(Thr) + 20 Asp-tRNA(Asp) + 9 s_0428 + 24 s_0748 => 1178 H+ + 589 ADP + 1178 phosphate + 589 GDP + 26 tRNA(Val), cytoplasmic + 19 tRNA(Ile), cytoplasmic + 23 tRNA(Leu), cytoplasmic + 5 tRNA(Trp), cytoplasmic + 8 tRNA(Met), cytoplasmic + 3 tRNA(Cys), cytoplasmic + 10 tRNA(His), cytoplasmic + 12 tRNA(Tyr), cytoplasmic + 15 tRNA(Ala), cytoplasmic + 7 tRNA(Asn), cytoplasmic + 10 tRNA(Gln), cytoplasmic + 15 tRNA(Gly), cytoplasmic + 21 tRNA(Lys), cytoplasmic + 12 tRNA(Phe), cytoplasmic + 15 tRNA(Pro), cytoplasmic + 23 tRNA(Ser), cytoplasmic + 17 tRNA(Thr), cytoplasmic + 20 tRNA(Asp), cytoplasmic + KLMA 80294 peptide + 9 s_1583 + 24 s_1591  (cytoplasm)

15694. r_KLMA_80296_peptide_translation
   451 ATP + 902 H2O + 451 GTP + 15 Val-tRNA(Val) + 14 Ile-tRNA(Ile) + 25 Leu-tRNA(Leu) + 2 Trp-tRNA(Trp) + 8 Met-tRNA(Met) + 3 Cys-tRNA(Cys) + His-tRNA(His) + 4 Tyr-tRNA(Tyr) + 12 Ala-tRNA(Ala) + 11 Asn-tRNA(Asn) + 7 Gln-tRNA(Gln) + 15 Gly-tRNA(Gly) + 15 Lys-tRNA(Lys) + 8 Phe-tRNA(Phe) + 12 Pro-tRNA(Pro) + 12 Ser-tRNA(Ser) + 14 Thr-tRNA(Thr) + 13 Asp-tRNA(Asp) + 13 s_0428 + 21 s_0748 => 902 H+ + 451 ADP + 902 phosphate + 451 GDP + 15 tRNA(Val), cytoplasmic + 14 tRNA(Ile), cytoplasmic + 25 tRNA(Leu), cytoplasmic + 2 tRNA(Trp), cytoplasmic + 8 tRNA(Met), cytoplasmic + 3 tRNA(Cys), cytoplasmic + tRNA(His), cytoplasmic + 4 tRNA(Tyr), cytoplasmic + 12 tRNA(Ala), cytoplasmic + 11 tRNA(Asn), cytoplasmic + 7 tRNA(Gln), cytoplasmic + 15 tRNA(Gly), cytoplasmic + 15 tRNA(Lys), cytoplasmic + 8 tRNA(Phe), cytoplasmic + 12 tRNA(Pro), cytoplasmic + 12 tRNA(Ser), cytoplasmic + 14 tRNA(Thr), cytoplasmic + 13 tRNA(Asp), cytoplasmic + KLMA 80296 peptide + 13 s_1583 + 21 s_1591  (cytoplasm)

15695. r_KLMA_80299_peptide_translation
   2775 ATP + 5550 H2O + 2775 GTP + 108 Val-tRNA(Val) + 85 Ile-tRNA(Ile) + 142 Leu-tRNA(Leu) + 16 Trp-tRNA(Trp) + 18 Met-tRNA(Met) + 12 Cys-tRNA(Cys) + 24 His-tRNA(His) + 45 Tyr-tRNA(Tyr) + 93 Ala-tRNA(Ala) + 61 Asn-tRNA(Asn) + 47 Gln-tRNA(Gln) + 95 Gly-tRNA(Gly) + 85 Lys-tRNA(Lys) + 58 Phe-tRNA(Phe) + 70 Pro-tRNA(Pro) + 110 Ser-tRNA(Ser) + 87 Thr-tRNA(Thr) + 90 Asp-tRNA(Asp) + 61 s_0428 + 80 s_0748 => 5550 H+ + 2775 ADP + 5550 phosphate + 2775 GDP + 108 tRNA(Val), cytoplasmic + 85 tRNA(Ile), cytoplasmic + 142 tRNA(Leu), cytoplasmic + 16 tRNA(Trp), cytoplasmic + 18 tRNA(Met), cytoplasmic + 12 tRNA(Cys), cytoplasmic + 24 tRNA(His), cytoplasmic + 45 tRNA(Tyr), cytoplasmic + 93 tRNA(Ala), cytoplasmic + 61 tRNA(Asn), cytoplasmic + 47 tRNA(Gln), cytoplasmic + 95 tRNA(Gly), cytoplasmic + 85 tRNA(Lys), cytoplasmic + 58 tRNA(Phe), cytoplasmic + 70 tRNA(Pro), cytoplasmic + 110 tRNA(Ser), cytoplasmic + 87 tRNA(Thr), cytoplasmic + 90 tRNA(Asp), cytoplasmic + KLMA 80299 peptide + 61 s_1583 + 80 s_1591  (cytoplasm)

15696. r_KLMA_80301_peptide_translation
   319 ATP + 638 H2O + 319 GTP + 11 Val-tRNA(Val) + 6 Ile-tRNA(Ile) + 9 Leu-tRNA(Leu) + Trp-tRNA(Trp) + 4 Met-tRNA(Met) + 4 Cys-tRNA(Cys) + 5 His-tRNA(His) + 6 Tyr-tRNA(Tyr) + 8 Ala-tRNA(Ala) + 7 Asn-tRNA(Asn) + 8 Gln-tRNA(Gln) + 11 Gly-tRNA(Gly) + 15 Lys-tRNA(Lys) + 12 Phe-tRNA(Phe) + 6 Pro-tRNA(Pro) + 11 Ser-tRNA(Ser) + 5 Thr-tRNA(Thr) + 9 Asp-tRNA(Asp) + 8 s_0428 + 13 s_0748 => 638 H+ + 319 ADP + 638 phosphate + 319 GDP + 11 tRNA(Val), cytoplasmic + 6 tRNA(Ile), cytoplasmic + 9 tRNA(Leu), cytoplasmic + tRNA(Trp), cytoplasmic + 4 tRNA(Met), cytoplasmic + 4 tRNA(Cys), cytoplasmic + 5 tRNA(His), cytoplasmic + 6 tRNA(Tyr), cytoplasmic + 8 tRNA(Ala), cytoplasmic + 7 tRNA(Asn), cytoplasmic + 8 tRNA(Gln), cytoplasmic + 11 tRNA(Gly), cytoplasmic + 15 tRNA(Lys), cytoplasmic + 12 tRNA(Phe), cytoplasmic + 6 tRNA(Pro), cytoplasmic + 11 tRNA(Ser), cytoplasmic + 5 tRNA(Thr), cytoplasmic + 9 tRNA(Asp), cytoplasmic + KLMA 80301 peptide + 8 s_1583 + 13 s_1591  (cytoplasm)

15697. r_KLMA_80302_peptide_translation
   1361 ATP + 2722 H2O + 1361 GTP + 44 Val-tRNA(Val) + 35 Ile-tRNA(Ile) + 67 Leu-tRNA(Leu) + 8 Trp-tRNA(Trp) + 5 Met-tRNA(Met) + 3 Cys-tRNA(Cys) + 17 His-tRNA(His) + 25 Tyr-tRNA(Tyr) + 65 Ala-tRNA(Ala) + 32 Asn-tRNA(Asn) + 26 Gln-tRNA(Gln) + 60 Gly-tRNA(Gly) + 41 Lys-tRNA(Lys) + 31 Phe-tRNA(Phe) + 38 Pro-tRNA(Pro) + 52 Ser-tRNA(Ser) + 32 Thr-tRNA(Thr) + 35 Asp-tRNA(Asp) + 22 s_0428 + 42 s_0748 => 2722 H+ + 1361 ADP + 2722 phosphate + 1361 GDP + 44 tRNA(Val), cytoplasmic + 35 tRNA(Ile), cytoplasmic + 67 tRNA(Leu), cytoplasmic + 8 tRNA(Trp), cytoplasmic + 5 tRNA(Met), cytoplasmic + 3 tRNA(Cys), cytoplasmic + 17 tRNA(His), cytoplasmic + 25 tRNA(Tyr), cytoplasmic + 65 tRNA(Ala), cytoplasmic + 32 tRNA(Asn), cytoplasmic + 26 tRNA(Gln), cytoplasmic + 60 tRNA(Gly), cytoplasmic + 41 tRNA(Lys), cytoplasmic + 31 tRNA(Phe), cytoplasmic + 38 tRNA(Pro), cytoplasmic + 52 tRNA(Ser), cytoplasmic + 32 tRNA(Thr), cytoplasmic + 35 tRNA(Asp), cytoplasmic + KLMA 80302 peptide + 22 s_1583 + 42 s_1591  (cytoplasm)

15698. r_KLMA_80306_peptide_translation
   705 ATP + 1410 H2O + 705 GTP + 36 Val-tRNA(Val) + 22 Ile-tRNA(Ile) + 23 Leu-tRNA(Leu) + 5 Trp-tRNA(Trp) + 8 Met-tRNA(Met) + 6 Cys-tRNA(Cys) + 6 His-tRNA(His) + 13 Tyr-tRNA(Tyr) + 38 Ala-tRNA(Ala) + 11 Asn-tRNA(Asn) + 9 Gln-tRNA(Gln) + 43 Gly-tRNA(Gly) + 30 Lys-tRNA(Lys) + 8 Phe-tRNA(Phe) + 15 Pro-tRNA(Pro) + 19 Ser-tRNA(Ser) + 15 Thr-tRNA(Thr) + 15 Asp-tRNA(Asp) + 6 s_0428 + 24 s_0748 => 1410 H+ + 705 ADP + 1410 phosphate + 705 GDP + 36 tRNA(Val), cytoplasmic + 22 tRNA(Ile), cytoplasmic + 23 tRNA(Leu), cytoplasmic + 5 tRNA(Trp), cytoplasmic + 8 tRNA(Met), cytoplasmic + 6 tRNA(Cys), cytoplasmic + 6 tRNA(His), cytoplasmic + 13 tRNA(Tyr), cytoplasmic + 38 tRNA(Ala), cytoplasmic + 11 tRNA(Asn), cytoplasmic + 9 tRNA(Gln), cytoplasmic + 43 tRNA(Gly), cytoplasmic + 30 tRNA(Lys), cytoplasmic + 8 tRNA(Phe), cytoplasmic + 15 tRNA(Pro), cytoplasmic + 19 tRNA(Ser), cytoplasmic + 15 tRNA(Thr), cytoplasmic + 15 tRNA(Asp), cytoplasmic + KLMA 80306 peptide + 6 s_1583 + 24 s_1591  (cytoplasm)

15699. r_KLMA_80312_peptide_translation
   1335 ATP + 2670 H2O + 1335 GTP + 51 Val-tRNA(Val) + 36 Ile-tRNA(Ile) + 53 Leu-tRNA(Leu) + 7 Trp-tRNA(Trp) + 15 Met-tRNA(Met) + 5 Cys-tRNA(Cys) + 12 His-tRNA(His) + 20 Tyr-tRNA(Tyr) + 56 Ala-tRNA(Ala) + 22 Asn-tRNA(Asn) + 14 Gln-tRNA(Gln) + 40 Gly-tRNA(Gly) + 59 Lys-tRNA(Lys) + 32 Phe-tRNA(Phe) + 30 Pro-tRNA(Pro) + 39 Ser-tRNA(Ser) + 33 Thr-tRNA(Thr) + 40 Asp-tRNA(Asp) + 36 s_0428 + 67 s_0748 => 2670 H+ + 1335 ADP + 2670 phosphate + 1335 GDP + 51 tRNA(Val), cytoplasmic + 36 tRNA(Ile), cytoplasmic + 53 tRNA(Leu), cytoplasmic + 7 tRNA(Trp), cytoplasmic + 15 tRNA(Met), cytoplasmic + 5 tRNA(Cys), cytoplasmic + 12 tRNA(His), cytoplasmic + 20 tRNA(Tyr), cytoplasmic + 56 tRNA(Ala), cytoplasmic + 22 tRNA(Asn), cytoplasmic + 14 tRNA(Gln), cytoplasmic + 40 tRNA(Gly), cytoplasmic + 59 tRNA(Lys), cytoplasmic + 32 tRNA(Phe), cytoplasmic + 30 tRNA(Pro), cytoplasmic + 39 tRNA(Ser), cytoplasmic + 33 tRNA(Thr), cytoplasmic + 40 tRNA(Asp), cytoplasmic + KLMA 80312 peptide + 36 s_1583 + 67 s_1591  (cytoplasm)

15700. r_KLMA_80317_peptide_translation
   1013 ATP + 2026 H2O + 1013 GTP + 42 Val-tRNA(Val) + 35 Ile-tRNA(Ile) + 47 Leu-tRNA(Leu) + 10 Trp-tRNA(Trp) + 9 Met-tRNA(Met) + 5 Cys-tRNA(Cys) + 14 His-tRNA(His) + 21 Tyr-tRNA(Tyr) + 27 Ala-tRNA(Ala) + 28 Asn-tRNA(Asn) + 19 Gln-tRNA(Gln) + 35 Gly-tRNA(Gly) + 31 Lys-tRNA(Lys) + 24 Phe-tRNA(Phe) + 20 Pro-tRNA(Pro) + 41 Ser-tRNA(Ser) + 20 Thr-tRNA(Thr) + 20 Asp-tRNA(Asp) + 18 s_0428 + 40 s_0748 => 2026 H+ + 1013 ADP + 2026 phosphate + 1013 GDP + 42 tRNA(Val), cytoplasmic + 35 tRNA(Ile), cytoplasmic + 47 tRNA(Leu), cytoplasmic + 10 tRNA(Trp), cytoplasmic + 9 tRNA(Met), cytoplasmic + 5 tRNA(Cys), cytoplasmic + 14 tRNA(His), cytoplasmic + 21 tRNA(Tyr), cytoplasmic + 27 tRNA(Ala), cytoplasmic + 28 tRNA(Asn), cytoplasmic + 19 tRNA(Gln), cytoplasmic + 35 tRNA(Gly), cytoplasmic + 31 tRNA(Lys), cytoplasmic + 24 tRNA(Phe), cytoplasmic + 20 tRNA(Pro), cytoplasmic + 41 tRNA(Ser), cytoplasmic + 20 tRNA(Thr), cytoplasmic + 20 tRNA(Asp), cytoplasmic + KLMA 80317 peptide + 18 s_1583 + 40 s_1591  (cytoplasm)

15701. r_KLMA_80318_peptide_translation
   1143 ATP + 2286 H2O + 1143 GTP + 35 Val-tRNA(Val) + 34 Ile-tRNA(Ile) + 57 Leu-tRNA(Leu) + 7 Trp-tRNA(Trp) + 14 Met-tRNA(Met) + 3 Cys-tRNA(Cys) + 10 His-tRNA(His) + 26 Tyr-tRNA(Tyr) + 39 Ala-tRNA(Ala) + 26 Asn-tRNA(Asn) + 18 Gln-tRNA(Gln) + 40 Gly-tRNA(Gly) + 41 Lys-tRNA(Lys) + 20 Phe-tRNA(Phe) + 34 Pro-tRNA(Pro) + 40 Ser-tRNA(Ser) + 31 Thr-tRNA(Thr) + 32 Asp-tRNA(Asp) + 18 s_0428 + 46 s_0748 => 2286 H+ + 1143 ADP + 2286 phosphate + 1143 GDP + 35 tRNA(Val), cytoplasmic + 34 tRNA(Ile), cytoplasmic + 57 tRNA(Leu), cytoplasmic + 7 tRNA(Trp), cytoplasmic + 14 tRNA(Met), cytoplasmic + 3 tRNA(Cys), cytoplasmic + 10 tRNA(His), cytoplasmic + 26 tRNA(Tyr), cytoplasmic + 39 tRNA(Ala), cytoplasmic + 26 tRNA(Asn), cytoplasmic + 18 tRNA(Gln), cytoplasmic + 40 tRNA(Gly), cytoplasmic + 41 tRNA(Lys), cytoplasmic + 20 tRNA(Phe), cytoplasmic + 34 tRNA(Pro), cytoplasmic + 40 tRNA(Ser), cytoplasmic + 31 tRNA(Thr), cytoplasmic + 32 tRNA(Asp), cytoplasmic + KLMA 80318 peptide + 18 s_1583 + 46 s_1591  (cytoplasm)

15702. r_KLMA_80322_peptide_translation
   127 ATP + 254 H2O + 127 GTP + 3 Val-tRNA(Val) + 6 Ile-tRNA(Ile) + 6 Leu-tRNA(Leu) + 2 Trp-tRNA(Trp) + 4 Met-tRNA(Met) + 2 His-tRNA(His) + 3 Tyr-tRNA(Tyr) + 5 Ala-tRNA(Ala) + 2 Asn-tRNA(Asn) + 3 Gln-tRNA(Gln) + 2 Gly-tRNA(Gly) + 6 Lys-tRNA(Lys) + 4 Phe-tRNA(Phe) + 7 Pro-tRNA(Pro) + 4 Ser-tRNA(Ser) + 3 s_0428 + s_0748 => 254 H+ + 127 ADP + 254 phosphate + 127 GDP + 3 tRNA(Val), cytoplasmic + 6 tRNA(Ile), cytoplasmic + 6 tRNA(Leu), cytoplasmic + 2 tRNA(Trp), cytoplasmic + 4 tRNA(Met), cytoplasmic + 2 tRNA(His), cytoplasmic + 3 tRNA(Tyr), cytoplasmic + 5 tRNA(Ala), cytoplasmic + 2 tRNA(Asn), cytoplasmic + 3 tRNA(Gln), cytoplasmic + 2 tRNA(Gly), cytoplasmic + 6 tRNA(Lys), cytoplasmic + 4 tRNA(Phe), cytoplasmic + 7 tRNA(Pro), cytoplasmic + 4 tRNA(Ser), cytoplasmic + KLMA 80322 peptide + 3 s_1583 + s_1591  (cytoplasm)

15703. r_KLMA_80332_peptide_translation
   521 ATP + 1042 H2O + 521 GTP + 16 Val-tRNA(Val) + 26 Ile-tRNA(Ile) + 22 Leu-tRNA(Leu) + Trp-tRNA(Trp) + 5 Met-tRNA(Met) + Cys-tRNA(Cys) + 5 His-tRNA(His) + 10 Tyr-tRNA(Tyr) + 10 Ala-tRNA(Ala) + 13 Asn-tRNA(Asn) + 7 Gln-tRNA(Gln) + 7 Gly-tRNA(Gly) + 24 Lys-tRNA(Lys) + 14 Phe-tRNA(Phe) + 14 Pro-tRNA(Pro) + 15 Ser-tRNA(Ser) + 14 Thr-tRNA(Thr) + 15 Asp-tRNA(Asp) + 13 s_0428 + 28 s_0748 => 1042 H+ + 521 ADP + 1042 phosphate + 521 GDP + 16 tRNA(Val), cytoplasmic + 26 tRNA(Ile), cytoplasmic + 22 tRNA(Leu), cytoplasmic + tRNA(Trp), cytoplasmic + 5 tRNA(Met), cytoplasmic + tRNA(Cys), cytoplasmic + 5 tRNA(His), cytoplasmic + 10 tRNA(Tyr), cytoplasmic + 10 tRNA(Ala), cytoplasmic + 13 tRNA(Asn), cytoplasmic + 7 tRNA(Gln), cytoplasmic + 7 tRNA(Gly), cytoplasmic + 24 tRNA(Lys), cytoplasmic + 14 tRNA(Phe), cytoplasmic + 14 tRNA(Pro), cytoplasmic + 15 tRNA(Ser), cytoplasmic + 14 tRNA(Thr), cytoplasmic + 15 tRNA(Asp), cytoplasmic + KLMA 80332 peptide + 13 s_1583 + 28 s_1591  (cytoplasm)

15704. r_KLMA_80334_peptide_translation
   307 ATP + 614 H2O + 307 GTP + 8 Val-tRNA(Val) + 11 Ile-tRNA(Ile) + 11 Leu-tRNA(Leu) + 2 Trp-tRNA(Trp) + 7 Met-tRNA(Met) + 5 Cys-tRNA(Cys) + 3 His-tRNA(His) + 7 Tyr-tRNA(Tyr) + 6 Ala-tRNA(Ala) + 5 Asn-tRNA(Asn) + 2 Gln-tRNA(Gln) + 20 Gly-tRNA(Gly) + 11 Lys-tRNA(Lys) + 3 Phe-tRNA(Phe) + 5 Pro-tRNA(Pro) + 7 Ser-tRNA(Ser) + 9 Thr-tRNA(Thr) + 9 Asp-tRNA(Asp) + 6 s_0428 + 16 s_0748 => 614 H+ + 307 ADP + 614 phosphate + 307 GDP + 8 tRNA(Val), cytoplasmic + 11 tRNA(Ile), cytoplasmic + 11 tRNA(Leu), cytoplasmic + 2 tRNA(Trp), cytoplasmic + 7 tRNA(Met), cytoplasmic + 5 tRNA(Cys), cytoplasmic + 3 tRNA(His), cytoplasmic + 7 tRNA(Tyr), cytoplasmic + 6 tRNA(Ala), cytoplasmic + 5 tRNA(Asn), cytoplasmic + 2 tRNA(Gln), cytoplasmic + 20 tRNA(Gly), cytoplasmic + 11 tRNA(Lys), cytoplasmic + 3 tRNA(Phe), cytoplasmic + 5 tRNA(Pro), cytoplasmic + 7 tRNA(Ser), cytoplasmic + 9 tRNA(Thr), cytoplasmic + 9 tRNA(Asp), cytoplasmic + KLMA 80334 peptide + 6 s_1583 + 16 s_1591  (cytoplasm)

15705. r_KLMA_80336_peptide_translation
   1105 ATP + 2210 H2O + 1105 GTP + 31 Val-tRNA(Val) + 32 Ile-tRNA(Ile) + 57 Leu-tRNA(Leu) + 9 Trp-tRNA(Trp) + 15 Met-tRNA(Met) + 11 Cys-tRNA(Cys) + 13 His-tRNA(His) + 24 Tyr-tRNA(Tyr) + 24 Ala-tRNA(Ala) + 30 Asn-tRNA(Asn) + 23 Gln-tRNA(Gln) + 29 Gly-tRNA(Gly) + 40 Lys-tRNA(Lys) + 17 Phe-tRNA(Phe) + 22 Pro-tRNA(Pro) + 52 Ser-tRNA(Ser) + 25 Thr-tRNA(Thr) + 36 Asp-tRNA(Asp) + 24 s_0428 + 38 s_0748 => 2210 H+ + 1105 ADP + 2210 phosphate + 1105 GDP + 31 tRNA(Val), cytoplasmic + 32 tRNA(Ile), cytoplasmic + 57 tRNA(Leu), cytoplasmic + 9 tRNA(Trp), cytoplasmic + 15 tRNA(Met), cytoplasmic + 11 tRNA(Cys), cytoplasmic + 13 tRNA(His), cytoplasmic + 24 tRNA(Tyr), cytoplasmic + 24 tRNA(Ala), cytoplasmic + 30 tRNA(Asn), cytoplasmic + 23 tRNA(Gln), cytoplasmic + 29 tRNA(Gly), cytoplasmic + 40 tRNA(Lys), cytoplasmic + 17 tRNA(Phe), cytoplasmic + 22 tRNA(Pro), cytoplasmic + 52 tRNA(Ser), cytoplasmic + 25 tRNA(Thr), cytoplasmic + 36 tRNA(Asp), cytoplasmic + KLMA 80336 peptide + 24 s_1583 + 38 s_1591  (cytoplasm)

15706. r_KLMA_80337_peptide_translation
   179 ATP + 358 H2O + 179 GTP + 10 Val-tRNA(Val) + 3 Ile-tRNA(Ile) + 10 Leu-tRNA(Leu) + 2 Met-tRNA(Met) + His-tRNA(His) + Tyr-tRNA(Tyr) + 10 Ala-tRNA(Ala) + 3 Asn-tRNA(Asn) + 5 Gln-tRNA(Gln) + 7 Gly-tRNA(Gly) + 8 Lys-tRNA(Lys) + 5 Phe-tRNA(Phe) + 3 Pro-tRNA(Pro) + 9 Ser-tRNA(Ser) + 3 Thr-tRNA(Thr) + 3 Asp-tRNA(Asp) + 4 s_0428 + 2 s_0748 => 358 H+ + 179 ADP + 358 phosphate + 179 GDP + 10 tRNA(Val), cytoplasmic + 3 tRNA(Ile), cytoplasmic + 10 tRNA(Leu), cytoplasmic + 2 tRNA(Met), cytoplasmic + tRNA(His), cytoplasmic + tRNA(Tyr), cytoplasmic + 10 tRNA(Ala), cytoplasmic + 3 tRNA(Asn), cytoplasmic + 5 tRNA(Gln), cytoplasmic + 7 tRNA(Gly), cytoplasmic + 8 tRNA(Lys), cytoplasmic + 5 tRNA(Phe), cytoplasmic + 3 tRNA(Pro), cytoplasmic + 9 tRNA(Ser), cytoplasmic + 3 tRNA(Thr), cytoplasmic + 3 tRNA(Asp), cytoplasmic + KLMA 80337 peptide + 4 s_1583 + 2 s_1591  (cytoplasm)

15707. r_KLMA_80339_peptide_translation
   735 ATP + 1470 H2O + 735 GTP + 30 Val-tRNA(Val) + 21 Ile-tRNA(Ile) + 29 Leu-tRNA(Leu) + 4 Trp-tRNA(Trp) + 7 Met-tRNA(Met) + 11 Cys-tRNA(Cys) + 10 His-tRNA(His) + 13 Tyr-tRNA(Tyr) + 29 Ala-tRNA(Ala) + 11 Asn-tRNA(Asn) + 9 Gln-tRNA(Gln) + 36 Gly-tRNA(Gly) + 29 Lys-tRNA(Lys) + 15 Phe-tRNA(Phe) + 19 Pro-tRNA(Pro) + 22 Ser-tRNA(Ser) + 13 Thr-tRNA(Thr) + 17 Asp-tRNA(Asp) + 12 s_0428 + 30 s_0748 => 1470 H+ + 735 ADP + 1470 phosphate + 735 GDP + 30 tRNA(Val), cytoplasmic + 21 tRNA(Ile), cytoplasmic + 29 tRNA(Leu), cytoplasmic + 4 tRNA(Trp), cytoplasmic + 7 tRNA(Met), cytoplasmic + 11 tRNA(Cys), cytoplasmic + 10 tRNA(His), cytoplasmic + 13 tRNA(Tyr), cytoplasmic + 29 tRNA(Ala), cytoplasmic + 11 tRNA(Asn), cytoplasmic + 9 tRNA(Gln), cytoplasmic + 36 tRNA(Gly), cytoplasmic + 29 tRNA(Lys), cytoplasmic + 15 tRNA(Phe), cytoplasmic + 19 tRNA(Pro), cytoplasmic + 22 tRNA(Ser), cytoplasmic + 13 tRNA(Thr), cytoplasmic + 17 tRNA(Asp), cytoplasmic + KLMA 80339 peptide + 12 s_1583 + 30 s_1591  (cytoplasm)

15708. r_KLMA_80344_peptide_translation
   1017 ATP + 2034 H2O + 1017 GTP + 32 Val-tRNA(Val) + 37 Ile-tRNA(Ile) + 41 Leu-tRNA(Leu) + 2 Trp-tRNA(Trp) + 16 Met-tRNA(Met) + 7 Cys-tRNA(Cys) + 15 His-tRNA(His) + 20 Tyr-tRNA(Tyr) + 35 Ala-tRNA(Ala) + 17 Asn-tRNA(Asn) + 27 Gln-tRNA(Gln) + 30 Gly-tRNA(Gly) + 37 Lys-tRNA(Lys) + 18 Phe-tRNA(Phe) + 28 Pro-tRNA(Pro) + 31 Ser-tRNA(Ser) + 31 Thr-tRNA(Thr) + 30 Asp-tRNA(Asp) + 19 s_0428 + 35 s_0748 => 2034 H+ + 1017 ADP + 2034 phosphate + 1017 GDP + 32 tRNA(Val), cytoplasmic + 37 tRNA(Ile), cytoplasmic + 41 tRNA(Leu), cytoplasmic + 2 tRNA(Trp), cytoplasmic + 16 tRNA(Met), cytoplasmic + 7 tRNA(Cys), cytoplasmic + 15 tRNA(His), cytoplasmic + 20 tRNA(Tyr), cytoplasmic + 35 tRNA(Ala), cytoplasmic + 17 tRNA(Asn), cytoplasmic + 27 tRNA(Gln), cytoplasmic + 30 tRNA(Gly), cytoplasmic + 37 tRNA(Lys), cytoplasmic + 18 tRNA(Phe), cytoplasmic + 28 tRNA(Pro), cytoplasmic + 31 tRNA(Ser), cytoplasmic + 31 tRNA(Thr), cytoplasmic + 30 tRNA(Asp), cytoplasmic + KLMA 80344 peptide + 19 s_1583 + 35 s_1591  (cytoplasm)

15709. r_KLMA_80348_peptide_translation
   1539 ATP + 3078 H2O + 1539 GTP + 67 Val-tRNA(Val) + 39 Ile-tRNA(Ile) + 68 Leu-tRNA(Leu) + 10 Trp-tRNA(Trp) + 10 Met-tRNA(Met) + 3 Cys-tRNA(Cys) + 11 His-tRNA(His) + 27 Tyr-tRNA(Tyr) + 65 Ala-tRNA(Ala) + 36 Asn-tRNA(Asn) + 36 Gln-tRNA(Gln) + 39 Gly-tRNA(Gly) + 60 Lys-tRNA(Lys) + 37 Phe-tRNA(Phe) + 42 Pro-tRNA(Pro) + 46 Ser-tRNA(Ser) + 37 Thr-tRNA(Thr) + 46 Asp-tRNA(Asp) + 34 s_0428 + 56 s_0748 => 3078 H+ + 1539 ADP + 3078 phosphate + 1539 GDP + 67 tRNA(Val), cytoplasmic + 39 tRNA(Ile), cytoplasmic + 68 tRNA(Leu), cytoplasmic + 10 tRNA(Trp), cytoplasmic + 10 tRNA(Met), cytoplasmic + 3 tRNA(Cys), cytoplasmic + 11 tRNA(His), cytoplasmic + 27 tRNA(Tyr), cytoplasmic + 65 tRNA(Ala), cytoplasmic + 36 tRNA(Asn), cytoplasmic + 36 tRNA(Gln), cytoplasmic + 39 tRNA(Gly), cytoplasmic + 60 tRNA(Lys), cytoplasmic + 37 tRNA(Phe), cytoplasmic + 42 tRNA(Pro), cytoplasmic + 46 tRNA(Ser), cytoplasmic + 37 tRNA(Thr), cytoplasmic + 46 tRNA(Asp), cytoplasmic + KLMA 80348 peptide + 34 s_1583 + 56 s_1591  (cytoplasm)